One subsystem of blankName (saracardoso/Metabolic_Models), a genome-scale metabolic model of Homo sapiens: 1497 reactions.

1. Transport of Myo-Inositol 1-Phosphate, Proton Symport
   H+ [extracellular] + inositol-1-phosphate [extracellular] → H+ [cytosol] + inositol-1-phosphate [cytosol]
   Evidence: PMID 8145081 Closed in the default model.

Boundary reactions, extracellular, closed by default: benzo[a]pyrene; naphthalene; aflatoxin B1; trichloroethene; bromobenzene; 7,12-dimethylbenz[a]anthracene; 1-nitronaphthalene; 1,1-dichloroethylene; 1,2-dibromoethane; chylomicron; SMCFA-blood-pool; heptylic acid; undecylic acid; NEFA blood pool in; VLDL; HDL; LDL; chylomicron remnant; VLDL remnant; HDL remnant; NEFA blood pool out; phospholipids extracellular pool; PNP; thiamin-PPP; heme; dihydroneopterin; heparan sulfate proteoglycan; chondroitin sulfate A (GalNAc4S-GlcA) proteoglycan; chondroitin sulfate B - dermatan sulfate (IdoA2S-GalNAc4S) proteoglycan; hyaluronan biosynthesis, precursor 1; LPL; iodide; gamma-tocotrienol; chitin-component; 1-organyl-2-lyso-sn-glycero-3-phosphocholine; 10-formyl-THF-glu(5); 10-formyl-THF-glu(6); fatty acid pool; (24R)-24,25-dihydroxycalciol; 4-nitrocatechol; 4-hydroxy-tolbutamide; 4-nitrophenyl-sulfate; 5alpha-dihydrotestosterone-glucuronide; 5alpha-dihydrotestosterone-sulfate; pentaglutamyl-folate(DHF); pentaglutamyl-folate(THF); hexaglutamyl-folate(DHF); 6beta-hydroxytestosterone; hexaglutamyl-folate(THF); type III A glycolipid; type IIIAb; N-acetylglucosamine; acetylcholine; VI3NeuAc-nLc6Cer; alpha-pinene-oxide; (+)-alpha-pinene; bilirubin-monoglucuronoside; coumarin; deoxyadenosine; deoxyguanosine; digalactosylceramidesulfate; deoxyinosine; deoxyribose; aflatoxin B1-exo-8,9-epoxide; ebastine; hydroxylated-ebastine; 16-glucuronide-estriol; III3Fuc-nLc6Cer; glycolipid; fucacgalfucgalacglcgalgluside heparan sulfate; IV3NeuAc,III3Fuc-nLc4Cer; fucfuc132galacglcgal14acglcgalgluside heparan sulfate; fucfucfucgalacglcgal14acglcgalgluside heparan sulfate; lacto-N-fucopentaosyl-III-ceramide; fucgalfucgalacglcgalgluside heparan sulfate; fucosyl-galactosylgloboside; gal-glcnac-gal-globoside; galfuc12gal14acglcgalgluside heparan sulfate; galfucgalacglcgal14acglcgalgluside heparan sulfate; galgalfucfucgalacglcgalacglcgal14acglcgalgluside heparan sulfate; galgalgalthcrm heparan sulfate; (5-L-glutamyl)-L-amino acid; GD1c; GP1c; guanine; umbelliferone; 6-hydroxypaclitaxel; IDP; leukotriene A4; maltotriose; 3-mercaptolactate-cysteine-disulfide; nifedipine; hydroxy-nifedipine; O2-; hydroxide; (1R,2S)-naphthalene 1,2-oxide; perillyl alcohol; (S)-3-sulfolactate; sphingosylphosphorylcholine; starch structure 1; starch structure 2; paclitaxel; thymine; tolbutamide; trehalose; 3,5,3-triiodothyronine-4-sulfate; testosterone glucuronide; testosterone sulfate; tyramine-O-sulfate; 12-hydroxydodecanoic acid; 14-hydroxytetradecanoic acid; 16-hydroxyhexadecanoic acid; maltodecaose; phenylacetylglycine; itaconate; D-ribulose; hyodeoxycholate; glycodeoxycholate; 4-nitrophenyl-phosphate; 5-L-gamma-glutamyl; G00086; spermine dialdehyde; G00040; G00082; G00083; glcnac-alpha-1,4-core 2; eumelanin; core 5; core 7; core 8; 4-hydroxyretinoic acid; albumin; Fatty Acid 9-Cis-Retinol; ceramide-1P pool; (4Z,7Z,10Z,13Z,16Z)-DPA; Ley Glycolipid; Leb Glycolipid; glycogenin G4G7; Glycogen, Structure 4 (Glycogenin-1,6-{2[1,4-Glc], [1,4-Glc]}); Glycogen, Structure 5 (Glycogenin-2[1,4-Glc]); (6Z,9Z)-octadecadienoic acid; 1-acylglycerol-3P pool; cholest-5-ene-3beta,7alpha,25-triol; cholest-5-ene-3beta,7alpha,27-triol; 6-[(1S,2R)-1,2-dihydroxy-3-triphosphooxypropyl]-7,8-dihydropterin; dTMP; dTTP; isomaltose; 3-keto-beta-D-galactose; lactose-6-phosphate.

Boundary reactions, extracellular, closed by default: gamma-glutamyl-beta-cyanoalanine; gamma-glutamyl-3-aminopropiononitrile; prostaglandin H2; prostaglandin I2; dTDP; L-3-cyanoalanine; antichymotrypsin; antitrypsin; apoA1; fibrinogen; haptoglobin; plasminogen; prothrombin; reverse triiodthyronine; prostaglandin B1; prostaglandin C1; prostaglandin C2; prostaglandin G2; malonyl-CoA; eicosanoyl-CoA; CoA; 3-oxodocosanoyl-CoA; spermine monoaldehyde; spermidine monoaldehyde 2; spermidine dialdehyde; spermidine monoaldehyde 1; maltopentaose; beta-casomorphin; beta-casomorphin (1-6); neocasomorphin; neocasomorphin (1-5); apelin-13; apelin-(1-12); maltoheptaose; maltononaose; kinetensin; kinetensin 1-7; kinetensin 1-8; neuromedin N; neuromedin N(1-4); kinetensin 1-3; kinetensin 4-8; N-acetyl-seryl-aspartyl-lysyl-proline; N-acetyl-seryl-aspartate; lysyl-proline; hypochlorite; UDP-galactose; D-galactosyl-N-acylsphingosine; alloxan; alpha-CEHC-glucuronide; 3-carboxy-alpha-chromanol; Malonyl Carnitine; Succinyl Carnitine; Lauroyl Carnitine; Docosanedioicacid; Tetradecadienoyl Carnitine; D-alanyl-D-alanine; Beta-Glucans; Beta Glucan-Glycocholate Complex; Beta Glucan-Taurocholic Acid Complex; Beta Glucan-Taurodeoxycholic Acid Complex; Glycyl-Glycine; Gums; Guar Gum-Deoxyxholic Acid Complex; Guar Gum-Glycocholate Complex; Guar Gum-Taurocholic Acid Complex; Leucyl-Glycine; Pectin; Pectin-Deoxycholic Acid Complex; Pectin-Glycocholate Complex; Pectin-Taurocholic Acid Complex; Psyllium; Psillium-Glycocholic Acid Complex; Psyllium-Taurocholic Acid Complex; Psyllium-Taurodeoxycholic Acid Complex; S-Sulfo-L-Cysteine; cysteamine; dephospho-CoA; hypotaurine; phosphopantetheine; pantetheine; N-carbamoyl-L-aspartate; 3-ureidopropionate; dCMP; xanthosine-5-phosphate; nicotinate ribonucleotide; orotidine-5-phosphate; 3-Methyl-Thio-Propionate; 21-hydroxypregnenolone; 2-oxoadipate; 3-ureidoisobutyrate; 5(S)-HPETE; Acetyl-L-Lysine; Acetyl-Threonine; 2-Hydroxyadipic Acid; N-acetylmethionine; lipoxin B4; N-acetyl-L-alanine; N-acetyl-L-asparagine; 5,12,20-TriHETE; (9E)-octadecenoylcarnitine; N-formimino-L-glutamate; homocarnosine; 20-COOH-LTB4; 20-OH-LTB4; inositol-1-phosphate; N-acetyl-L-aspartate; N-(omega)-hydroxyarginine; saccharopine; Cia-5,8, Tetradecadienoic Acid; threonate; 1-Vaccenoyl-Cholesterol, Cholesterol-Ester (18:1, Delta 11); 1-Linoleoyl-Cholesterol, Cholesterol-Ester (18:2, Delta 9, 12); 1-Gamma-Linolenoyl-Cholesterol, Cholesterol-Ester (18:3, Delta 6, 9, 12); Cholesteryl Arachidonate, Cholesterol-Ester (20:4, Delta 5,8,11,14); 1-Timnodnoyl-Cholesterol, Cholesterol-Ester (20:5, Delta 5,8,11,14,17); Cholesteryl Docosahexanoate, Cholesterol-Ester (22:6, Delta 4,7,10,13,16,19); Acetyl Isoleucine (Chemspider Id: 9964364); N-Acetylleucine; Acetylhomoserine; Phenylacetylglycine_phacgly; N-acetyl-L-glutamate; Glycerol 2-Phosphate; OAA; Phenyllactate; (9E)-tetradecenoic acid; P-Cresol; P-Cresol Sulfate; Alanyl-Arginyl-Cysteine; Alanyl-Arginyl-Glycine; Alanyl-Asparaginyl-Leucine; Alanyl-Glycyl-Lysine; Alanyl-Histidyl-Alanine; Alanyl-Lysine-Threonine; Arginyl-Alanyl-Alanine; Arginyl-Alanine-Phenylalanine; Arginyl-Alanyl-Threonine; Arginyl-Arginine; Arginyl-Arginyl-Lysine; Arginyl-Arginyl-Metheonine; Arginyl-Cystinyl-Glycine; Arginyl-Cystinyl-Serine; Arginyl-Glutamyl-Glutamate; Arginyl-Glutamyl-Proline; Arginyl-Glycyl-Glycine; Arginyl-Histidyl-Threonine; Arginyl-Leucyl-Phenylalanine; Arginyl-Lysyl-Aspartate; Arginyl-Phenylalanine-Arginine; Arginyl-Prolyl-Methionine.

Boundary reactions, extracellular, closed by default: Arginyl-Prolyl-Threonine; Arginyl-Seryl-Serine; Argtyrval; Arginyl-Valyl-Cysteine; Arginyl-Valyl-Tryptophan; Asparaginyl-Asparaginyl-Arginine; Asparaginyl-Cysteinyl-Cysteine; Asparaginyl-Methionyl-Proline; Asparaginyl-Phenylalanyl-Aspartate; Asparaginyl-Phenylalanyl-Cysteine; Asparaginyl-Tyrosyl-Glycine; Asparaginyl-Tyrosyl-Phenylalanine; Asparaginyl-Tyrosyl-Threonine; Asparaginyl-Alanyl-Arginine; Aspartyl-Asparaginyl-Glutamate; Aspartyl-Glutamate; Aspartyl-Glutamyl-Proline; Aspartyl-Glutamyl-Tryptophan; Aspartyl-Histidyl-Cysteine; Aspartyl-Histidyl-Proline; Aspartyl-Lysyl-Glutamate; Aspartyl-Lysyl-Histidine; Aspartyl-Methionyl-Aspartate; Aspartyl-Prolyl-Lysine; Aspartyl-Valyl-Asparagine; Cystyl-Asparaginyl-Methionine; Cystyl-Aspartyl-Phenylalanine; Cystyl-Cysteine; Cystyl-Glutaminyl-Methionine; Cystyl-Glutamyl-Histidine; Cystyl-Glutamyl-Tryptophan; Cystyl-Leucyl-Threonine; Cystyl-Seryl-Methionine; Cystyl-Tyrosyl-Asparagine; Glutaminyl-Asparaginyl-Glutamine; Glutaminyl-Histidyl-Histidine; Glutaminyl-Histidyl-Lysine; Glutaminyl-Lysyl-Lysine; Glutaminyl-Lysyl-Tryptophan; Glutaminyl-Prolyl-Glutamate; Glutaminyl-Tryptophanyl-Glutamate; Glutaminyl-Tyrosyl-Leucine; Glutaminyl-Arginyl-Leucine; Glutaminyl-Asparaginyl-Leucine; Glutamyl-Glutamate; Glutamyl-Isoleucyl-Lysine; Glutamyl-Leucine; Glutamyl-Methionine; Glutamyl-Methioninyl-Histidine; Glutamyl-Threonine; Glutamyl-Threonyl-Lysine; Glutamyl-Tryptophanyl-Alanine; Glycyl-Histidyl-Asparagine; Glycyl-Histidyl-Lysine; Glycyl-Lysyl-Cysteine; Glycyl-Lysyl-Phenylalanine; Glycyl-Tyrosyl-Lysine; Glycyl-Valyl-Histidine; Histidyl-Arginyl-Cysteine; Histidyl-Arginyl-Serine; Histidyl-Aspartate; Histidyl-Cystyl-Cysteine; Histidyl-Glutaminyl-Alanine; Histidyl-Glutamate; Histidyl-Glutamyl-Glutamine; Histidyl-Lysyl-Lysine; Histidyl-Histidyl-Lysine; Histidyl-Lysyl-Alanine; Histidyl-Lysyl-Glutamate; Histidyl-Lysyl-Isoleucine; Histidyl-Lysyl-Threonine; Histidyl-Lysyl-Valine; Histidyl-Methionine; Histidyl-Methionyl-Glutamine; Histidyl-Phenylalanyl-Arginine; Histidyl-Prolyl-Lysine; Histidyl-Tryptophanyl-Histidine; Isoleucyl-Arginyl-Isoleucine; Isoleucyl-Asparaginyl-Histidine; Isolecyl-Aspartate; Isolecyl-Glutaminyl-Glutamate; Isolecyl-Glycyl-Arginine; Isolecyl-Prolyl-Lysine; Isolecyl-Seryl-Arginine; Isolecyl-Tryptophanyl-Tyrosine; Leucyl-Alanyl-Arginine; Leucyl-Asparaginyl-Aspartate; Leucyl-Aspartyl-Lysine; Leucyl-Leucyl-Tryptophan; Leucyl-Proline; Leucyl-Prolyl-Arginine; Leucyl-Seryl-Tryptophan; Leucyl-Tryptophan; Leucyl-Tryptophanyl-Arginine; Leucyl-Tyrosyl-Tyrosine; Leucyl-Valine; Lysyl-Arginyl-Leucine; Lysyl-Cysteinyl-Histidine; Lysyl-Glutaminyl-Phenylalanine; Lysyl-Glutamyl-Glutamate; Lysyl-Lysyl-Lysine; Lysyl-Phenylalanyl-Isoleucine; Lysyl-Tryptophanyl-Arginine; Lysyl-Tyrosyl-Isoleucine; Lysyl-Valyl-Phenylalanine; Lysyl-Valyl-Tryptophan; Methionyl-Arginyl-Leucine; Methionyl-Asparaginyl-Tyrosine; Methionyl-Glutaminyl-Tyrosine; Methionyl-Glycyl-Arginine; Methionyl-Histidyl-Lysine; Methionyl-Methionyl-Isoleucine; Methionyl-Phenylalanyl-Arginine; Methionyl-Tryptophanyl-Phenylalanine; Phenylalanyl-Asparaginyl-Methionine; Phenylalanyl-Aspartate; Phenylalanyl-Glutaminyl-Phenylalanine; Phenylalanyl-Leucine; Phenylalanyl-Leucyl-Aspartate; Phenylalanyl-Leucyl-Histidine; Phenylalanyl-Lysyl-Alanine; Phenylalanyl-Lysyl-Proline; Phenylalanyl-Phenylalanine; Phenylalanyl-Phenylalaninyl-Asparagine; Phenylalanyl-Phenylalaninyl-Threonine; Phenylalanyl-Prolyl-Arginine; Phenylalanyl-Seryl-Tryptophan; Phenylalanyl-Threonyl-Lysine; Phenylalanyl-Tryptophanyl-Leucine; Phenylalanyl-Tyrosine; Phenylalanyl-Tyrosinyl-Glutamine; Phenylalanyl-Tyrosinyl-Lysine; Prolyl-Arginyl-Aspartate; Prolyl-Arginyl-Cysteine; Prolyl-Asparaginyl-Cysteine; Prolyl-Cysteine; Prolyl-Glutaminyl-Proline; Prolyl-Glutamatsyl-Lysine; Prolyl-Histidine; Prolyl-Histidyl-Tyrosine; Prolyl-Leucyl-Arginine; Prolyl-Lysyl-Proline; Prolyl-Phenylalanine; Prolyl-Prolyl-Arginine; Prolyl-Prolyl-Proline; Prolyl-Tryptophanyl-Lysine; Prolyl-Tryptophanyl-Threonine; Prolyl-Valyl-Glutamine; Seryl-Arginyl-Alanine; Seryl-Arginyl-Tryptophan.

Boundary reactions, extracellular, closed by default: Seryl-Cysteinyl-Arginine; Seryl-Glycyl-Glutamate; Seryl-Lysyl-Histidine; Seryl-Phenylalanyl-Lysine; Seryl-Tryptophanyl-Histidine; Threonyl-Arginyl-Tyrosine; Threonyl-Asparaginyl-Tyrosine; Threonyl-Glutaminyl-Glutamate; Threonyl-Glutaminyl-Tyrosine; Threonyl-Histidinyl-Histidine; Threonyl-Isoleucyl-Arginine; Threonyl-Methionyl-Arginine; Threonyl-Phenylalanyl-Arginine; Threonyl-Seryl-Arginine; Threonyl-Threonyl-Arginine; Threonyl-Tyrosyl-Methionine; Tryptophanyl-Alanyl-Proline; Tryptophanyl-Arginyl-Alanine; Tryptophanyl-Aspartyl-Aspartate; Tryptophanyl-Glutaminyl-Glutamine; Tryptophanyl-Glutamyl-Glycine; Tryptophanyl-Glutamyl-Leucine; Tryptophanyl-Glutamyl-Proline; Tryptophanyl-Glutamyl-Tyrosine; Tryptophanyl-Glycyl-Leucine; Tryptophanyl-Glycyl-Phenylalanine; Tryptophanyl-Glycyl-Valine; Tryptophanyl-Histidyl-Methionine; Tryptophanyl-Isoleucyl-Lysine; Tryptophanyl-Isoleucyl-Tryptophan; Tryptophanyl-Leucyl-Valine; Tryptophanyl-Lysine; Tryptophanyl-Methionyl-Arginine; Tryptophanyl-Methionyl-Valine; Tryptophanyl-Phenylalanine; Tryptophanyl-Prolyl-Glycine; Tryptophanyl-Prolyl-Leucine; Tryptophanyl-Prolyl-Valine; Tryptophanyl-Seryl-Tyrosine; Tryptophanyl-Threonyl-Glutamate; Tryptophanyl-Threonyl-Isoleucine; Tryptophanyl-Threonyl-Tyrosine; Tryptophanyl-Tyrosyl-Glutamine; Tryptophanyl-Tyrosyl-Tyrosine; Tryptophanyl-Valyl-Aspartate; Tyrosyl-Alanine; Tyrosyl-Alaninyl-Phenylalanine; Tyrosyl-Arginyl-Glutamate; Tyrosyl-Arginyl-Serine; Tyrosyl-Aspartyl-Arginine; Tyrosyl-Cysteinyl-Glycine; Tyrosyl-Cysteinyl-Threonine; Tyrosyl-Glutamate; Tyrosyl-Leucyl-Arginine; Tyrosyl-Phenylalanyl-Tyrosine; Tyrosyl-Threonine; Tyrosyl-Tryptophanyl-Phenylalanine; Tyrosyl-Tyrosine; Tyrosyl-Valyl-Methionine; Valyl-Arginyl-Glycine; Valyl-Histidyl-Asparagine; Valyl-Leucyl-Phenylalanine; Valyl-Lysyl-Tyrosine; Valyl-Phenylalanyl-Arginine; Valyl-Prolyl-Tryptophan; Valyl-Seryl-Arginine; Valyl-Tryptophanyl-Phenylalanine; Valyl-Tryptophanyl-Valine; Valyl-Valine; Tryptophanyl-Glycyl-Aspartate; Hexanoate (N-C6:0); core 4; glcnac-alpha-1,4-core 1; de-Fuc form of PA6 (wo peptide linkage); creatine-phosphate; cis-aconitate; O-methylhippurate; glycogenin G4G4; 5beta-cholestane-3alpha,7alpha,26-triol; Glycylleucine; Glycyl-Phenylalanine; D-glucarate; maltohexaose; 2-methylbutyrylglycine; 3-methylcrotonoylglycine; N-Acetyl-Tyrosine; Vanil-Lactate; N-Acetylvanilalanine; 2-Hydroxy-3-Methyl-Valerate; 2-Methyl-3-Hydroxy-Butyrate; 2-Methyl-3-Hydroxy-Valerate; 3-Methyl-Glutaconate; 3-Methyl-Glutarate; Propionyl-Glycine; Mevalonate-Lactone; Tiglyl Glycine; Glutaconate; 3-Hydroxyisovaleric Acid; 5-Hydroxyhexanoic Acid; 7-Hydroxy-Octanoate; Ethylmalonic Acid; Hexanoyl-Glycine; Methyl-Succinate; Suberyl-Glycine; Trans,Cis,Cis-2,11,14-Eicosatrienoic Acid; isobutyrylglycine; succinate semialdehyde; cholesterol-ester-palm; tryptamine; N-methylsalsolinol; apoB100; apoC1; apoC2; apoC3; Dopamine-4-O-Glucuronide; Dopamine-3-O-Glucuronide; 5-S-Cysteinyldopamine; 6,7-dihydroxy-1,2,3,4-tetrahydroisoquinoline; 1,2-dehydrosalsolinol; 5-S-cysteinyldopa; Galactosyl Glucosyl Ceramide; GA1; GD1b; GT1b; 3-Dehydrochenodeoxychollyc acid; 7oxo-3alpha-hydroxy-5beta-cholan-24-oic acid; 3-Dehydrocholic acid; 3oxo-7alpha,12alpha-Dihydroxy-5beta-cholan-24-oic acid; 3-dehydro-Deoxycholate; 3-dehydro-Lithocholate; Cholic acid-24glucuronide, CA-24G; Cholic acid 3-sulfate; Chenodeoxycholic acid-24glucuronide, CDCA-24G; Chenodeoxycholic acid-3glucuronide, CDCA-3G; Deoxycholic acid-24glucuronide, CDA-24G; Deoxycholic acid-3glucuronide, CDA-3G; Deoxycholic acid 3-sulfate; Glycocholic acid 3-sulfate; Glycochenodeoxycholic acid 3-sulfate; Glycodeoxycholic acid 3-sulfate; Glycoursodeoxycholic acid 3-sulfate; Hyocholic acid-24glucuronide, HCA-24G; Hyocholic acid-6glucuronide, HCA-6G; Hyodeoxycholic acid-24glucuronide, HDCA-24G; Hyodeoxycholic acid-6glucuronide, HDCA-6G; Hyocholic acid; gamma-Muricholate; Lithocholic acid-24glucuronide, CDCA-24G; Lithocholic acid-3glucuronide, CDCA-3G; Lithocholic acid 3-sulfate; Taurocholic acid 3-sulfate; Taurochenodeoxycholic acid 3-sulfate; Taurodeoxycholic acid 3-sulfate.

Boundary reactions, extracellular, closed by default: Taurohyocholic acid; N-(3alpha,6alpha,7alpha-Trihydroxy-5beta-cholan-24-oyl)taurine; Tauroursodeoxycholic acid 3-sulfate; 13,31-O-Didesmethyl-tacrolimus; 13-O-desmethyl tacrolimus, 13-DMT or M-I; 13,15-O-didesmethyl tacrolimus; 15,31-O-Didesmethyl-tacrolimus; 15-DMT or M-III, 15-O-desmethyl tacrolimus; 1-hydroxy S-ibuprofen; 1-hydroxy S-ibuprofen-glucuronide; 1'-OH-midazolam-glucuronide; 1'-OH-midazolam; 2-hydroxy-atorvastatin-acyl-glucuronide; 2-hydroxy-atorvastatin-lactone / ortho-hydroxy-atorvastatin lactone; 2-hydroxy-R-ibuprofen; 2-hydroxy-S-ibuprofen; 2-hydroxy S-ibuprofen-glucuronide; 31-DMT or M-II, 31-O-desmethyl tacrolimus; 3'-alpha,5'beta-dihydroxy-pravastatin / 3'-alpha5'beta6'beta-trihydroxy pravastatin; 3-hydroxy R-ibuprofen; 3-hydroxy S-ibuprofen; 3-hydroxy S-ibuprofen-glucuronide; 3-alpha-iso-pravastatin; 3-hydroxy-acetaminophen; 4-beta-OH-gliclazide; 4-OH-midazolam-glucuronide; 4-OH-midazolam; 3-keto-5,6,-dihydroxy-pravastatin; 5,6-epoxy-3-alpha-iso-pravastatin; 5-hydroxy-fluvastatin-glucuronide; 6-alpha-OH-gliclazide; 6-beta-OH-gliclazide-glucuronide; 6-epipravastatin; 6'-beta-hydroxy simvastatin acid; 6-hydroxy-fluvastatin; 6-hydroxy-fluvastatin-glucuronide; 7-alpha-OH-gliclazide; 7-beta-OH-gliclazide; 7-beta-OH-gliclazide-glucuronide; 7-hydroxy-3-alpha-iso-pravastatin; Acetaminophen glucuronide; acetaminophen-glutathione-conjugate; AM1A4N (cyclosporine); AM1Ac (cyclosporine); AM1A (cyclosporine); AM1AL (cyclosporine); AM1c4N9 (cyclosporine); AM1c9 (cyclosporine); AM1c (cyclosporine); AM1c-glucuronide (cyclosporine); AM1 (cyclosporine); AM4N (cyclosporine); AM9 (cyclosporine); R-carboxy ibuprofen; S-carboxy ibuprofen; S-carboxy ibuprofen glucuronide; carboxy-gliclazide; cerivastatin; cerivastatin-M1; cerivastatin-M23; cerivastatin-M24; cyclosporine-sulphate; cysteine-conjugate-acetaminophen; deoxy-fluvastatin-dinor; N-desisopropyl-fluvastatin; dehydro-gliclazide; 31-O-Desmethyl,19-Hydroxy,37, 39-Epoxy-tacrolimus; des-isopropyl-dihydro-fluvastatin-tetranor; des-isopropyl-dihydro-fluvastatin-tetranor-glucuronide; glucuronide-conjugate of 3-methoxy-acetaminophen; glucuronide-thiomethyl-acetaminophen conjugate; ibuprofen-R; ibuprofen-S; ibuprofen acyl glucuronide; Losartan-E3174/ losartan-M6; Losartan; Losartan-N1-glucuronide; Losartan-M1; Losartan-M2; Losartan-M4 (glucuronide derivative); Losartan-M5; Losartan-N2-glucuronide / Losartan-M7; Midazolam-glucuronide; acetaminophen-mercapturate-conjugate/N-acetyl-cysteine-acetaminophen; Methyl-hydroxy-gliclazide; N-desmethyl-rosuvastatin; lactone form of nifedipine; Nitropyridine metabolite of nifedipine; oxypurinol-1-riboside; oxypurinol-7-riboside; des-isoproylpropionic-acid-fluvastatin; pitavastatin; pitavastatin-lactone; pitavastatin-M3; pravastatin glucuronide; rosuvastatin; rosuvastatin-5S-lactone; sulphate-conjugate-3-methoxy-acetaminophen; simvastatin dihydroxy acid form; sulphate-conjugate of thiomethyl-acetaminophen; taurine conjugate of S-ibuprofen; threo-isomer of fluvastain; trans-lactone-fluvastatin; Torasemide; Torasemide-M1; Torasemide-M3; Torasemide-M5; triol metabolite of pravastatin; thiomethyl-sulphoxide-acetaminophen-glucuronide; thiomethyl-sulphoxide-acetaminophen-sulphate; 1-alpha,25-dihydroxyvitamin D2; 1,2-diacylglycerol-chylomicron pool; 1,2-diacylglycerol-VLDL pool; fatty acid-uptake pool; (13Z)-octadecenoic acid; (7Z)-octadecenoic acid; 7-palmitoleic acid; carbonate; 20-hydroxy-arachidonate; xenobiotics; 1,2-diacylglycerol-LD-PC pool; N-formyl-L-glutamate; tauro-hyodeoxycholic acid.

Boundary reactions, extracellular, both ways: 4-(n-nitrosomethylamino)-1-(3-pyridyl)-1-butanone; TAG-extraction; propanoate; butyrate; valeric acid; hexanoic acid; octanoic acid; nonanoic acid; decanoic acid; glucose; linoleate; linolenate; phytanic acid; histidine; isoleucine; leucine; lysine; methionine; phenylalanine; threonine; tryptophan; valine; H2O; O2; LDL remnant; CO2; alanine; asparagine; glutamine; tyrosine; cysteine; arginine; glycine; proline; serine; aspartate; glutamate; Pi; NH3; sulfate; urate; Fe2+; HCO3-; H+; choline; ethanolamine; glycerol; acetate; ornithine; sulfite; methylimidazoleacetic acid; 4-aminobutyrate; dopamine; noradrenaline; 5-hydroxy-L-tryptophan; adrenaline; Fe3+; D-aspartate; D-alanine; ethanol; 5-formyl-THF; lactose; H2S; 1-methylnicotinamide; thiamin-P; biotin; biocytin; keratan sulfate I; keratan sulfate I, degradation product 1; keratan sulfate II (core 2-linked); keratan sulfate II (core 4-linked); chondroitin sulfate C (GalNAc6S-GlcA) proteoglycan; chondroitin sulfate D (GlcNAc6S-GlcA2S) proteoglycan; chondroitin sulfate E (GalNAc4,6diS-GlcA) proteoglycan; hyaluronate; de-Fuc form of PA6; PA6; n2m2nmasn; sialyl-Tn antigen; disialyl-T antigen; estradiol-17beta 3-glucuronide; sarcosine; acetoacetate; pyruvate; (R)-3-hydroxybutanoate; L-lactate; D-lactate; mannose; xylitol; fructose; galactose; ADP-ribose; nicotinate; riboflavin; pyridoxine; pantothenate; folate; retinol; nitrite; chloride; alpha-tocopherol; alpha-tocotrienol; gamma-tocopherol; ITP; dITP; ascorbate; thiamin; hydrogen-cyanide; homoserine; leukotriene F4; oxalate; lipoic acid; glucosamine; selenate; 2-acetyl-1-alkyl-sn-glycero-3-phosphocholine; citrulline; D-xylose; glycophosphatidylinositol-(GPI)-anchored-protein-precursor; 10-formyl-THF; 10-formyl-THF-glu(7); 13-cis-retinoyl-glucuronide; 24R,25-dihyoxyvitamin D2; 25-hydroxyvitamin D2; calcidiol; 2-hydroxybutyrate; 2-methylcitrate; 3,4-dihydroxyphenylethyleneglycol; L-dopa; cGMP; L-3-amino-isobutanoate; D-3-amino-isobutanoate; 4-hydroxy-debrisoquine; 4-hydroxyphenylacetate; isocaproic-aldehyde; 4-pyridoxate; 5-alpha-dihydrotestosterone; 5-hydroxy-omeprazole; 5-methyl-THF; heptaglutamyl-folate(DHF); heptaglutamyl-folate(THF); L-arabitol; acetaldehyde; acetone; sialyl(1,3)-sialyl(2,6)-galactosylgloboside; sialyl(2,3)-sialyl(2,6)-galactosylgloboside; 3,8-LD1; disialylgalactosylgloboside; adenine; adenosine; ADP.

Boundary reactions, extracellular, both ways: ADP-ribose-2-phosphate; etiocholan-3alpha-ol-17-one 3-glucuronide; 1-alkyl-2-lysoglycerol-3-phosphocholine; AKG; beta-alanine; aldosterone; AMP; androsterone; androsterone-glucuronide; antipyrine; 20alpha-hydroxy-4-pregnen-3-one; aquacob(III)alamin; L-arabinose; bilirubin-bisglucuronoside; bilirubin; cAMP; beta-carotene; (-)-trans-carveol; cys-gly; cholate; glycocholate; taurocholate; glycochenodeoxycholate; taurochenodeoxycholate; cholesterol; citrate; CMP; CO; creatine; cytosine; L-carnitine; cortisol; corticosterone; cytidine; deoxycytidine; debrisoquin; dehydroascorbic acid; dehydroepiandrosterone sulfate; dihydrofolate; edaravone; 2,6-dimethylheptanoyl-carnitine; dopamine-3-O-sulfate; deoxyuridine; estradiol-17beta; estrone-glucuronide; estrone 3-sulfate; formate; IV3Neu5Ac,III4Fuc-Lc4Cer; fucfucfucgalacglc13galacglcgal14acglcgalgluside heparan sulfate; 6-deoxy-L-galactose; globoside; GD1beta; GDP; betaine; glycerate; GMP; GP1calpha; GQ1b; GQ1balpha; guanosine; GT1a; GSSG; GSH; GTP; H2O2; 4-hydroxy-17beta-estradiol; hypoxanthine; IMP; inositol; inosine; cystine; leukotriene B4; leukotriene C4; LTD4; leukotriene E4; limonene; maltose; methanol; L-metanephrine; methylglyoxal; NAD+; NADP+; nicotinamide; NO; norepinephrine sulfate; 9-O-acetylated-GD3; 9-O-acetylated-GT3; omeprazole; [protein]-L-lysine; phenylacetylglutamine; progesterone; prostaglandin D2; prostaglandin E1; prostaglandin E2; prostaglandin F2alpha; pyridoxamine; pyridoxal; ribitol; retinoate; retinoyl-glucuronide; ribose; sphinganine-1-phosphate; sphingosine-1-phosphate; serotonin; succinate; sucrose; D-tagatose; taurine; thiocyanate; THF; thymidine; thyroxine; triiodothyronine; testosterone; thiosulfate; thromboxane A2; UDP; UMP; uracil; urea; uridine; UTP; vitamin D2; vitamin D3; 19-hydroxytestosterone; galactosylglycerol; XTP; estriol; etiocholanolone; D-ornithine; D-arginine; ADP-glucose; ADP-mannose; creatinine; glucose-1,6-bisphosphate; L-iduronic acid; agmatine; D-glucitol; G00022; G00032; N-acetyl-D-mannosamine; orotate; pyridoxal-phosphate; xanthurenate; homovanillate; G00079; V3(NeuAc)2-Gb5Cer; n5m2masn; coproporphyrin I; coproporphyrin III.

Boundary reactions, extracellular, both ways: gpi_sig; dgpi_prot heparan sulfate; dem2emgacpail_prot heparan sulfate; 3-deoxy-D-glycero-D-galacto-2-nonulosonic acid; mem2emgacpail_prot heparan sulfate; m3gacpail_prot heparan sulfate; spermine; dolichol; glycogen; adrenic acid; eicosanoate; arachidonate; ATP; DPA; DHA; 1,2-diacylglycerol-LD-TAG pool; dihomo-gamma-linolenate; omega-3-arachidonic acid; elaidate; (S)-Glycerate; palmitate; palmitolate; cerotic acid; histamine; margaric acid; lignocerate; gamma-linolenate; 2-lysolecithin pool; nervonic acid; stearate; oleate; PC-LD pool; PE-LD pool; PG-CL pool; Phytanate; PS-LD pool; pentadecylic acid; retinyl-ester; stearidonic acid; TAG-VLDL pool; (6Z,9Z,12Z,15Z,18Z,21Z)-THA; (9Z,12Z,15Z,18Z,21Z)-TPA; (6Z,9Z,12Z,15Z,18Z)-TPA; (9Z,12Z,15Z,18Z)-TTA; EPA; myristic acid; cis-vaccenic acid; cholesterol-ester pool; cholest-5-ene-3beta,7alpha,24(S)-triol; 4-aminobutanal; CTP; dGMP; dGTP; glycerone; DHAP; FAD; formaldehyde; glucose-1-phosphate; 3-ketolactose; uroporphyrinogen I; coproporphyrinogen I; GM2; GM1; PRPP; UDP-glucose; CDP; MAM00186s; chitobiose; Chenodeoxycholate; taurolithocholate; glycolithocholate; tauroursodeoxycholate; glycoursodeoxycholate; sulfochenodeoxycholate; lithocholate; ursodeoxycholate; sulfoglycolithocholate; sulfotaurolithocholate; prostaglandin A1; prostaglandin A2; prostaglandin B2; prostaglandin E3; prostaglandin F1alpha; hypothiocyanite; Cyanosulfurous Acid Anion; Cyanate; 2,3-cyclic-UMP; 3-UMP; nitryl-chloride; gamma-CEHC-glucuronide; gamma-carboxyethyl-hydroxychroman; ceramide pool; hepoxilin A3; 3-Hydroxy Butyryl Carnitine; 3-Hydroxydodecanoylcarnitine; 3-Hydroxydecanoylcarnitine; 3-Hydroxyhexadecenoylcarnitine; 3-Hydroxyhexadecanoylcarnitine; 3-Hydroxy-Isovaleryl Carnitine; 3-Hydroxyoctadecadienoylcarnitine; 3-Hydroxyoctadecanoyl Carnitine; 3-Hydroxy-Tetradecanoyl Carnitine; 3-Hydroxy Tetradecenoyl-7-Carnitine; 3-Hydroxy Trans7,10-Hexadecadienoyl Carnitine; 3-Hydroxy Trans5,8Tetradecadienoyl Carnitine; Decanoyl Carnitine; Sebacoyl Carnitine; Dodecanedioyl Carnitine; Hexadecanedioic Acid Mono-L-Carnitine Ester; O-butanoylcarnitine; Tiglyl Carnitine; Glutaryl Carnitine; Hexanoyl Carnitine; Adipoyl Carnitine; L-octanoylcarnitine; Suberyl Carnitine; cis-erucic acid; behenic acid; Isovaleryl Carnitine; trans-4-hydroxy-L-proline; carnosine; 3alpha,12alpha-dihydroxy-5beta-cholanate; Glycylsarcosine; Leucylleucine; taurodeoxycholate; FMN; ubiquinone; ubiquinol; 4-hydroxyphenylpyruvate; 3-methyl-2-oxobutyrate; 2-oxo-3-methylvalerate; 4-methyl-2-oxopentanoate; 5-methylthioadenosine; 5-oxoproline; SAH; AICAR; anthranilate; 2-phospho-D-glycerate; 5-hydroxyindoleacetate; phosphocholine; L-cystathionine; dimethylglycine; ethanolamine-phosphate; sn-glycerol-3-PC; glyceraldehyde; guanidinoacetate; homocysteine; isocitrate; 4-hydroxy-2-quinolinecarboxylic acid; L-2-aminoadipate.

Boundary reactions, extracellular, both ways: kynurenine; PEP; quinolinate; xanthosine; 3-phospho-D-glycerate; 3-hydroxyanthranilate; UDP-glucuronate; 3-hydroxy-L-kynurenine; sn-glycerol-3-phosphate; argininosuccinate; O-acetylcarnitine; O-propanoylcarnitine; (6Z,9Z)-octadecadienoylcarnitine; octadecenoylcarnitine(5); stearoylcarnitine; L-palmitoylcarnitine; palmitoleoyl-carnitine; 8,9-EET; 12(S)-HPETE; 15(S)-HPETE; 15-Keto-Prostaglandin F2A; 4-hydroxyphenyllactate; 3-hydroxyisobutyrate; hydracrylate; 3-(3-Hydroxy-Phenyl)Propionate Hydroxy Derivative Glucuronide; 3-Methylhistidine; 4-acetamidobutanoate; gamma-butyrobetaine; dihydrothymine; 5,6-Dihydrouracil; provitamin D3; Acetyl-Glycine; N-acetylornithine; Adipic Acid; SAM; 19-Hydroxyandrost-4-Ene-3,17-Dione; biliverdin; (S)-2-aminobutanoate; 13(S)-HPODE; 5(S)-HETE; prostaglandin J2; lipoxin A4; anandamide; 5,6-EET; 11,12-EET; 14,15-EET; 9(10)-EpOME; 12(13)-EpOME; 6-oxo-prostaglandin F1alpha; beta-hydroxy-beta-methylbutyrate; 3-O-methyldopa; 6-trans-LTB4; 15(S)-HETrE; 15-deoxy-PGD2; androsterone sulfate; 15(S)-HEPE; leukotriene B5; 14,15-DiHETE; cortisone; Dodecanedioic Acid; methylmalonate; Hexadecanediocacid; homogentisate; Homocitrulline; hexanoyl-CoA; linoleic-carnitine; L-pipecolate; (R)-mevalonate; L-hydroxylysine; Sebacicacid; Suberic Acid; N6,N6,N6-trimethyl-L-lysine; tetradecenoylcarnitine(5); thromboxane B2; urocanate; 10-HETE; 3-(3-Hydroxy-Phenyl)Propionate; 3-methoxytyramine; 5-aminolevulinate; D-Arabitol; allantoin; cis-gondoic acid; lauric acid; glycolate; L-cysteate; phenylacetate; 3-phosphoserine; hippurate; benzoate; normetanephrine; 16alpha-hydroxyestrone; retinal; maltotetraose; L-Prolinylglycine; dihydrobiopterin; tetrahydrobiopterin; SM pool; L-Homocystine; F1alpha; N-acetylgalactosamine; N-acetylneuraminate; azelaic acid; 3alpha,7alpha-dihydroxy-5beta-cholestanate; 3alpha,7alpha,12alpha-trihydroxy-5beta-cholestanate; 7alpha-hydroxycholest-4-en-3-one; 7alpha,12alpha-dihydroxycholest-4-en-3-one; 7-Ketolithocholate; 2-oxobutyrate; D-gluconic acid; fumarate; Glycylproline; malate; PPi; indoleacetate; NH4+; galactitol; glucuronate; putrescine; spermidine; xanthine; 4-hydroxybenzoate; 3,4-dihydroxyphenylacetate; phenylpyruvate; tyramine; 2-hydroxyphenylacetate; lanosterol; vanillylmandelate; glyoxalate; isovalerylglycine; Succinylacetone; 2-Hydroxy-Isovalerate; 3-Hydroxy-3-Methyl-Glutarate; 3-Hydroxy-Glutarate; 3-Hydroxy-Adipate; 3-Hydroxy-Sebacic Acid; 3-Hydoxy-Suberic Acid; 4-Hydroxy-Butyrate; 7Z,10Z-Hexadecadienoic Acid; (Z,Z,Z)-7,10,13-Hexadecatrienoic Acid; Trans-Delta-2-Heptadecanoic Acid; 5,8,11,14,17-Eicosapentenoic Acid; N-acetyl-L-cysteine; 4-coumarate; 15(R)-HEPE; ecgonine-methyl ester; 12-hydroxy-arachidonate; 18-hydroxy-arachidonate; squalene; 5-guanidino-2-oxopentanoate; 4-androstene-3,17-dione.

Boundary reactions, extracellular, both ways: dehydroepiandrosterone; 16alpha-hydroxydehydroepiandrosterone; 5alpha-androstane-3,17-dione; 5alpha-androstane-3alpha,17beta-diol; estrone; 2-hydroxyestrone; 2-hydroxyestradiol-17beta; 2-methoxyestrone; 2-methoxyestradiol-17beta; 21-hydroxyallopregnanolone; 11-deoxycortisol; 11-deoxycorticosterone; pregnenolone; allopregnanolone; 17alpha-hydroxyprogesterone; 17alpha-hydroxypregnenolone; 5alpha-pregnane-3,20-dione; pregnenolone sulfate; 17alpha-hydroxypregnenolone sulfate; 24-hydroxycholesterol; 26-hydroxycholesterol; 25-hydroxycholesterol; desmosterol; cholesterol-sulfate; 3-iodo-L-tyrosine; 3,5-diiodo-L-tyrosine; 13-cis-retinoate; 9-cis-retinoate; 2,5-dihydroxybenzoate; 3,4-dihydroxymandelate; formyl-N-acetyl-5-methoxykynurenamine; peroxynitrite; (18R)-HEPE; 5(S)-HEPE; 5,15-DiHETE; 15-deoxy-prostaglandin J2; 11-dehydro-thromboxane B2; 4-hydroxy-2-nonenal; homocysteine-thiolactone; gamma-glutamyl-cysteine; N8-acetylspermidine; 5-methoxytryptophol; melatonin; 6-hydroxymelatonin; picolinic acid; salsolinol; uroporphyrin I; N-methylhistamine; porphobilinogen; 1,3-diaminopropane; methylamine; propane-1,2-diol; S-adenosylmethioninamine; L-xylulose; D-xylulose; malonic-dialdehyde; sphingosine; hexadecenoylcarnitine(9); imidazole-4-acetate; 5-hydroxytryptophol; 5,10-methylene-THF; protoporphyrin; aminoacetone; quinonoid dihydrobiopterin; sphinganine; selenomethionine; N1-acetylspermidine; calcitriol; pristanic acid; 12,13-hydroxyoctadec-9(z)-enoate; 9,10-hydroxyoctadec-12(Z)-enoate; fructose-1,6-bisphosphate; cocaine; 5-amino-2-oxopentanoic acid; apoE; Dopamine 4-O-Sulphate; 4-S-Glutathionyl-5,6-Dihydroxyindoline; 5-S-glutathionyl-dopamine; GD3; glucosylceramide pool; GM3; CMP-N-acetylneuraminate; GD2; GD1a; 3,4-Dihydroxyphenylethanol; PI pool; 12(S)-HHT; 5-S-glutathionyl-L-dopa; 5-S-Cysteinylglycine Dopa; Ganglioside Gm1; GM1b; NADH; Ursodeoxycholic acid 3-sulfate; 12-HT or M-VI, 12-hydroxy tacrolimus; 1,4-Dihydroxy-midazolam; 2-hydroxy-atorvastatin-acid / ortho-hydroxy-atorvastatin acid; 2-hydroxy-atorvastatin-lactone-glucuronide; 3',5'-dihydrodiol-simvastatin-lactone form; 3''-hydroxy-lovastatin acid form; 3'-S-hydroxy-pravastatin; 3'-S-hydroxy-pravastatin-tetranor; 3'-hydroxy-simvastatin-acid form; 4-hydroxy-atorvastatin-acid / para-hydroxy-atorvastatin acid; 4-hydroxy-atorvastatin-lactone / para-hydroxy-atorvastatin lactone; 5-hydroxy-fluvastatin; 6-beta-OH-gliclazide; 6'-beta-carboxy-simvastatin-acid form; 6'-beta-hydroxy-lovastatin lactone form; 6'-beta-hydroxy-methyl-simvastatin-acid form; 6'-exomethylene-lovastatin-acid form; 6'-exomethylene-lovastatin lactone form; acetaminophen/paracetamol; allopurinol; AM19 (cyclosporine); AM4N9 (cyclosporine); atorvastatin-acid; atorvastatin-lactone; cyclosporine; desacyl dehydro-pravastatin; fluvastatin; Gliclazide; 3'-hydroxy-iso-delta-4',5'-hydroxy acid form of lovastatin; lovastatin lactone form; Midazolam; acid metabolite of nifedipine; hydroxy metabolite of nifedipine; oxypurinol; pravastatin; simvastatin lactone form; sulphate-conjugate-acetaminophen; Tacrolimus; 2-arachidonoylglycerol; TAG-chylomicron pool; fatty acid-chylomicron pool; 1-acylglycerol-chylomicron pool; fatty acid-VLDL pool; 1-acylglycerol-VLDL pool; (10Z)-heptadecenoic acid; (11Z,14Z)-eicosadienoic acid; (11Z,14Z,17Z)-eicosatrienoic acid; (13Z)-eicosenoic acid; (13Z,16Z)-docosadienoic acid; (7Z)-tetradecenoic acid; 10,13,16,19-docosatetraenoic acid; 10,13,16-docosatriynoic acid; 12,15,18,21-tetracosatetraenoic acid; 13,16,19-docosatrienoic acid; 8,11-eicosadienoic acid; 9-eicosenoic acid; 9-heptadecylenic acid.

Boundary reactions, extracellular, both ways: cis-cetoleic acid; henicosanoic acid; mead acid; nonadecylic acid; physeteric acid; tricosanoic acid; tridecylic acid; ximenic acid; bile-PC pool; retinyl palmitate; biomass; chenodiol; LacCer pool; steroids; arachidonate derivatives; dehydrocholic acid; omega-muricholic acid; taurohyocholic acid; glycohyocholic acid; glycohyodeoxycholic acid; glycodehydrocholic acid; hyocholic acid; tauro-omega-muricholic acid; taurodehydrocholic acid.

Subsystem: Exchange/demand reactions